One subsystem of ArabidopsisCoreModel_any_kinetic (ankueken/network_reduction_by_balanced_complexes), a genome-scale metabolic model of Arabidopsis thaliana: 16 reactions.

- => Photon in the chloroplast. Import Photon, encoded by unknown gene.
- Photon => in the chloroplast. Import Photon, encoded by unknown gene.
- => CO2, carbon dioxide in the cytosol. Import CO2, encoded by unknown gene.
- CO2, carbon dioxide => in the cytosol. Import CO2, encoded by unknown gene.
- => H2O, water in the cytosol. Import H2O, encoded by unknown gene.
- 3 ATP [cytosol] + 3 H2O, water [cytosol] => 2 H+, proton [chloroplast] + Orthophosphate [chloroplast] + 3 ADP [cytosol] + 3 Orthophosphate [cytosol]. Import Pi, encoded by unknown gene.
- 2 H+, proton [chloroplast] + Orthophosphate [chloroplast] + 3 ADP [cytosol] + 3 Orthophosphate [cytosol] => 3 ATP [cytosol] + 3 H2O, water [cytosol]. Import Pi, encoded by unknown gene.
- 2 ATP + 2 H2O, water => 2 ADP + 2 H+, proton + 2 Orthophosphate + Nitrate in the cytosol. Import NO3, encoded by unknown gene.
- 2 ADP + 2 H+, proton + 2 Orthophosphate + Nitrate => 2 ATP + 2 H2O, water in the cytosol. Import NO3, encoded by unknown gene.
- 3 ATP + 3 H2O, water => 3 ADP + 3 H+, proton + 3 Orthophosphate + Sulfate in the cytosol. Import SO4, encoded by unknown gene.
- 3 ADP + 3 H+, proton + 3 Orthophosphate + Sulfate => 3 ATP + 3 H2O, water in the cytosol. Import SO4, encoded by unknown gene.
- H2O, water => in the cytosol. Import H2O, encoded by unknown gene.
- => Ammonia in the cytosol. Import NH4, encoded by unknown gene.
- => Hydrogen sulfide in the cytosol. Import H2S, encoded by unknown gene.
- Hydrogen sulfide => in the cytosol. Import H2S, encoded by unknown gene.
- Ammonia => in the cytosol. Import NH4, encoded by unknown gene.

Subsystem: import